KBase model GCF_000767055.1: genome-scale metabolic model of Corynebacterium doosanense CAU 212 = DSM 45436

The model has 1047 reactions, 1024 metabolites and 585 genes. Metabolites by compartment: cytosol 934, extracellular space 90.
The model file names no subsystems; reactions are grouped by the subsystem or pathway that their identifiers have in BiGG, VMH, KEGG or MetaCyc, so a group may be only a fragment of its pathway.

Subsystems (reactions, genes):
- Reactions with no subsystem: 188, 163
- Exchange and demand reactions: 92, 0
- Glycerophospholipid metabolism: 71, 8
- Transport: 53, 32
- Purine metabolism: 48, 36
- Transport, Inner Membrane: 33, 25
- Pyrimidine metabolism: 27, 26
- Porphyrin and chlorophyll metabolism: 21, 13
- Arginine and proline metabolism: 20, 15
- Phenylalanine, tyrosine and tryptophan biosynthesis: 19, 18
- Glycine, serine and threonine metabolism: 18, 23
- Lipopolysaccharide biosynthesis: 18, 0
- Glycolysis / Gluconeogenesis: 17, 20
- Fatty acid elongation: 17, 10
- Ubiquinone and other terpenoid-quinone biosynthesis: 15, 7
- Histidine metabolism: 15, 20
- Cysteine and methionine metabolism: 14, 11
- Folate biosynthesis: 13, 8
- Terpenoid backbone biosynthesis: 13, 9
- Fatty acid biosynthesis: 13, 9
- Pentose phosphate pathway: 12, 14
- Valine, leucine and isoleucine degradation: 11, 12
- Pantothenate and CoA biosynthesis: 11, 8
- Alanine, aspartate and glutamate metabolism: 11, 12
- Citrate cycle (TCA cycle): 10, 6
- Inorganic Ion Transport and Metabolism: 10, 12
- Nicotinate and nicotinamide metabolism: 10, 6
- Lipopolysaccharide Biosynthesis / Recycling: 10, 0
- Oxidative Phosphorylation: 9, 13
- Riboflavin metabolism: 9, 5
- Vitamin B6 metabolism: 9, 6
- Valine, leucine and isoleucine biosynthesis: 9, 8
- One carbon pool by folate: 8, 5
- Lysine biosynthesis: 8, 7
- Peptidoglycan biosynthesis: 7, 5
- Starch and sucrose metabolism: 7, 6
- Amino sugar and nucleotide sugar metabolism: 7, 7
- Pyruvate metabolism: 6, 6
- Thiamine metabolism: 6, 6
- Propanoate metabolism: 6, 5
- Glyoxylate and dicarboxylate metabolism: 6, 9
- Cofactor and Prosthetic Group Biosynthesis: 5, 4
- Benzoate degradation: 5, 6
- Streptomycin biosynthesis: 5, 4
- Nitrogen metabolism: 5, 3
- Pentose and glucuronate interconversions: 5, 5
- Fatty Acid Degradation: 4, 10
- Galactose metabolism: 4, 6
- beta-Alanine metabolism: 4, 5
- Carotenoid biosynthesis: 3, 1
- Methane metabolism: 3, 3
- Phenylalanine metabolism: 3, 6
- Transport, extracellular: 3, 2
- Fructose and mannose metabolism: 3, 3
- Sulfur metabolism: 3, 2
- Citric Acid Cycle: 3, 3
- D-Glutamine and D-glutamate metabolism: 3, 3
- Glycerolipid metabolism: 3, 5
- Cysteine Metabolism: 2, 4
- Ascorbate and aldarate metabolism: 2, 1
- Taurine and hypotaurine metabolism: 2, 2
- Transport, Vacuolar: 2, 2
- Inositol phosphate metabolism: 2, 1
- Carbon fixation in photosynthetic organisms: 2, 2
- Aminobenzoate degradation: 2, 2
- Transport, Outer Membrane Porin: 2, 3
- superpathway of chorismate metabolism: 2, 1
- Lysine degradation: 2, 2
- Alternate Carbon Metabolism: 2, 3
- Glutathione metabolism: 2, 7
- adenosylcobalamin biosynthesis II (aerobic): 2, 2
- D-Alanine metabolism: 2, 1
- aerobic respiration I (cytochrome c): 2, 3
- long-chain fatty acid activation: 2, 4
- Valine, leucine, and isoleucine metabolism: 2, 3
- Fatty acid synthesis: 2, 0
- Lipid A-core biosynthesis (E. coli K-12): 2, 0
- (aminomethyl)phosphonate degradation: 1, 1
- Purine and Pyrimidine Biosynthesis: 1, 1
- Cyanoamino acid metabolism: 1, 1
- Vitamin B12 metabolism: 1, 1
- Butirosin and neomycin biosynthesis: 1, 1
- Teichoic acid biosynthesis: 1, 1
- Peptidoglycan Metabolism: 1, 2
- Lipoic acid metabolism: 1, 1
- superoxide radicals degradation: 1, 1
- TCA cycle VII (acetate-producers): 1, 1
- heterolactic fermentation: 1, 1
- ATP biosynthesis: 1, 6
- catechol degradation to beta-ketoadipate: 1, 1
- Butanoate metabolism: 1, 4
- Synthesis and degradation of ketone bodies: 1, 2
- ophiobolin F biosynthesis: 1, 1
- enterobacterial common antigen biosynthesis: 1, 1
- Quinone Biosynthesis: 1, 1
- Selenocompound metabolism: 1, 1
- pyruvate to cytochrome bo oxidase electron transfer: 1, 1
- Carbon fixation pathways in prokaryotes: 1, 2
- superpathway of cytosolic glycolysis (plants), pyruvate dehydrogenase and TCA cycle: 1, 1
- Styrene degradation: 1, 1
- trehalose biosynthesis I: 1, 1
- Nucleotide Metabolism: 1, 1
- arsenic detoxification (mammals): 1, 1
- superpathway of histidine, purine, and pyrimidine biosynthesis: 1, 1
- Tryptophan metabolism: 1, 1
- Respiration: 1, 1
- sedoheptulose bisphosphate bypass: 1, 1
- superpathway of purine nucleotides de novo biosynthesis II: 1, 1
- pentose phosphate pathway (oxidative branch) I: 1, 2
- Fatty acid activation: 1, 4
- L-lysine biosynthesis I: 1, 0
- L-leucine degradation I: 1, 0
- Lipids: 1, 0
- Threonine and Lysine Metabolism: 1, 0
- superpathway of (Kdo)2-lipid A biosynthesis: 1, 0

Biomass reaction GramNegativeBiomass auto biomass: 35.5403 H2O + 40.1102 ATP + 0.00309647 NAD + 0.00309647 NADP + 0.00309647 CoA + 0.00309647 FAD + 0.00309647 Pyridoxal phosphate + 0.00309647 S-Adenosyl-L-methionine + 0.219088 L-Glutamate + 0.00309647 Heme + 0.00309647 Mn2+ + 0.50987 Glycine + 0.00309647 Zn2+ + 0.427934 L-Alanine + 0.135407 GTP + 0.285438 L-Lysine + 0.200831 L-Aspartate + 0.00309647 GSH + 0.00309647 Sulfate + 0.246697 L-Arginine + 0.0841036 CTP + 0.219088 L-Glutamine + 0.179456 L-Serine + 0.00309647 TPP + 0.00309647 Cu2+ + 0.127801 L-Methionine + 0.0908319 UTP + 0.00309647 Ca2+ + 0.0472019 L-Tryptophan + 0.154519 L-Phenylalanine + 0.120677 L-Tyrosine + 0.0761465 L-Cysteine + 0.00309647 Tetrahydrofolate + 0.00309647 Cl- + 0.375389 L-Leucine + 0.0106359 dATP + 0.00309647 Putrescine + 0.0792636 L-Histidine + 0.184355 L-Proline + 0.200831 L-Asparagine + 0.00309647 Co2+ + 0.352233 L-Valine + 0.211073 L-Threonine + 0.00309647 Calomide + 0.00309647 10-Formyltetrahydrofolate + 0.00309647 K+ + 0.00309647 Riboflavin + 0.0213999 dGTP + 0.00309647 Mg + 0.00309647 Spermidine + 0.241799 L-Isoleucine + 0.00309647 5-Methyltetrahydrofolate + 0.0213999 dCTP + 0.0106359 TTP + 0.00309647 Siroheme + 0.0250106 Bactoprenyl diphosphate + 0.00309647 Fe2+ + 0.00309647 fe3 + 0.00309647 ACP + 0.00309647 2-Demethylmenaquinone 8 + 0.0250106 core oligosaccharide lipid A + 0.00309647 Menaquinone 8 + 0.010648 phosphatidylethanolamine dioctadecanoyl + 0.010648 Phosphatidylglycerol dioctadecanoyl + 0.00309647 Ubiquinone-8 + 0.0250106 Peptidoglycan polymer (n subunits) + 0.010648 Diisoheptadecanoylphosphatidylethanolamine + 0.010648 Dianteisoheptadecanoylphosphatidylethanolamine + 0.010648 Diisoheptadecanoylphosphatidylglycerol + 0.010648 Dianteisoheptadecanoylphosphatidylglycerol + 0.010648 Stearoylcardiolipin (B. subtilis) + 0.010648 Isoheptadecanoylcardiolipin (B. subtilis) + 0.010648 Anteisoheptadecanoylcardiolipin (B. subtilis) + Protein biosynthesis + DNA replication + RNA transcription => 40 ADP + 39.9969 Phosphate + 0.48459 PPi + 40 H+ + 0.00309647 Dimethylbenzimidazole + 0.00309647 Cobinamide + Biomass + 0.00309647 apo-ACP + 0.0250106 Peptidoglycan polymer (n-1 subunits)